AGORA 1.03 Methylobacterium populi BJ001: Nucleotide salvage pathway
Organism: Methylobacterium populi BJ001
4 reactions and 3 genes.

1. Adenine Phosphoribosyltransferase, EC 2.4.2.7, 2.4.2.8
   Adenine + 5-Phospho-alpha-D-ribose 1-diphosphate => AMP + Diphosphate  (cytosol)
   Genes: g.1485.peg.5467

2. Guanine Phosphoribosyltransferase, EC 2.4.2.22, 2.4.2.7, 2.4.2.8
   Guanine + 5-Phospho-alpha-D-ribose 1-diphosphate => GMP + Diphosphate  (cytosol)
   Genes: g.1485.peg.2697

3. Hypoxanthine Phosphoribosyltransferase (Hypoxanthine), EC 2.4.2.8
   Hypoxanthine + 5-Phospho-alpha-D-ribose 1-diphosphate => IMP + Diphosphate  (cytosol)
   Genes: g.1485.peg.2697

4. uracil phosphoribosyltransferase, EC 2.4.2.9
   5-Phospho-alpha-D-ribose 1-diphosphate + uracil => Diphosphate + UMP  (cytosol)
   Genes: unknown gene and g.1485.peg.400